One subsystem of AGORA2 Staphylococcus aureus M0999, a genome-scale metabolic model of Staphylococcus aureus M0999, version 2.01: 3 reactions and 2 genes.

reaction | equation | compartment | EC | gene rule | PMID
6, 7-Dihydropteridine Reductase | 6,7-dihydrobiopterin + proton + Nicotinamide adenine dinucleotide - reduced → Nicotinamide adenine dinucleotide + 5,6,7,8-tetrahydrobiopterin | cytosol | 1.5.1.34 | U3Y_RS16245 | -
GTP Cyclohydrolase I | GTP + Water → 7,8-dihydroneopterin 3-triphosphate(4-) + Formate + proton | cytosol | 3.5.4.16 | 1158706.3.508_2.peg | -
NADPH:6, 7-Dihydropteridine Oxidoreductase Ec:1.5.1.34 | 6,7-dihydrobiopterin + proton + Nicotinamide adenine dinucleotide phosphate - reduced → Nicotinamide adenine dinucleotide phosphate + 5,6,7,8-tetrahydrobiopterin | cytosol | - | U3Y_RS16245 | -

Genes: U3Y_RS16245, 1158706.3.508_2.peg

Subsystem: Tetrahydrobiopterin metabolism